# Biosynthesis of amino acids - Caproicibacterium lactatifermentans
KEGG pathway clf01230
Organism: Caproicibacterium lactatifermentans (Prokaryotes > Bacteria > Clostridia > Caproicibacterium)
Projected from a reference pathway through KEGG orthologs, so not all of it need apply to this organism.
Only part of this genome's gene assignments is listed here.
Class: Pathway map

[Valine/isoleucine biosynthesis, pyruvate => valine / 2-oxobutanoate => isoleucine (module M00019, complete in this genome)]
1. Pyruvate => (S)-2-Acetolactate. (S)-2-Acetolactate + CO2 <=> 2 Pyruvate (R00226, EC 2.2.1.6). Catalysed by acetolactate synthase I/II/III large subunit: ilvB (GJQ69_08795), ilvB (GJQ69_09180); acetolactate synthase I/III small subunit: ilvN (GJQ69_08790), ilvN (GJQ69_09185).
2. (S)-2-Acetolactate <=> 3-Hydroxy-3-methyl-2-oxobutanoic acid (R05071, EC 1.1.1.86). Catalysed by ketol-acid reductoisomerase: ilvC (GJQ69_09190).
3. 3-Hydroxy-3-methyl-2-oxobutanoic acid => (R)-2,3-Dihydroxy-3-methylbutanoate. (R)-2,3-Dihydroxy-3-methylbutanoate + NADP+ <=> 3-Hydroxy-3-methyl-2-oxobutanoic acid + NADPH + H+ (R04440, EC 1.1.1.86). Catalysed by ketol-acid reductoisomerase: ilvC.
- Alternative to steps 2-3: (S)-2-Acetolactate => (R)-2,3-Dihydroxy-3-methylbutanoate. (R)-2,3-Dihydroxy-3-methylbutanoate + NADP+ <=> (S)-2-Acetolactate + NADPH + H+ (R04439, EC 1.1.1.86). Catalysed by ketol-acid reductoisomerase: ilvC.
4. (R)-2,3-Dihydroxy-3-methylbutanoate => 3-Methyl-2-oxobutanoic acid. (R)-2,3-Dihydroxy-3-methylbutanoate <=> 3-Methyl-2-oxobutanoic acid + H2O (R04441, EC 4.2.1.9). Catalysed by dihydroxy-acid dehydratase: ilvD (GJQ69_05035).
5. 3-Methyl-2-oxobutanoic acid <=> L-Valine. Reaction R01214.
6. New starting compound: 2-Oxobutanoate => (S)-2-Aceto-2-hydroxybutanoate. Pyruvate + 2-Oxobutanoate <=> (S)-2-Aceto-2-hydroxybutanoate + CO2 (R08648, EC 2.2.1.6). Catalysed by acetolactate synthase I/II/III large subunit: ilvB; acetolactate synthase I/III small subunit: ilvN.
7. (S)-2-Aceto-2-hydroxybutanoate <=> (R)-3-Hydroxy-3-methyl-2-oxopentanoate (R05069, EC 1.1.1.86). Catalysed by ketol-acid reductoisomerase: ilvC.
8. (R)-3-Hydroxy-3-methyl-2-oxopentanoate => (R)-2,3-Dihydroxy-3-methylpentanoate. (R)-2,3-Dihydroxy-3-methylpentanoate + NADP+ <=> (R)-3-Hydroxy-3-methyl-2-oxopentanoate + NADPH + H+ (R05068, EC 1.1.1.86). Catalysed by ketol-acid reductoisomerase: ilvC.
9. (R)-2,3-Dihydroxy-3-methylpentanoate => (S)-3-Methyl-2-oxopentanoic acid. (R)-2,3-Dihydroxy-3-methylpentanoate <=> (S)-3-Methyl-2-oxopentanoic acid + H2O (R05070, EC 4.2.1.9). Catalysed by dihydroxy-acid dehydratase: ilvD.
10. (S)-3-Methyl-2-oxopentanoic acid <=> L-Isoleucine. Reaction R02199.

[Histidine biosynthesis, PRPP => histidine (module M00026, complete in this genome)]
1. 5-Phospho-alpha-D-ribose 1-diphosphate => 1-(5-Phospho-D-ribosyl)-ATP. 1-(5-Phospho-D-ribosyl)-ATP + Diphosphate <=> ATP + 5-Phospho-alpha-D-ribose 1-diphosphate (R01071, EC 2.4.2.17). Catalysed by ATP phosphoribosyltransferase regulatory subunit: hisZ (GJQ69_05165).
2. 1-(5-Phospho-D-ribosyl)-ATP => Phosphoribosyl-AMP. 1-(5-Phospho-D-ribosyl)-ATP + H2O <=> Phosphoribosyl-AMP + Diphosphate (R04035, EC 3.6.1.31). Catalysed by phosphoribosyl-ATP pyrophosphohydrolase: hisE (GJQ69_05200).
3. Phosphoribosyl-AMP => 5-(5-Phospho-D-ribosylaminoformimino)-1-(5-phosphoribosyl)-imidazole-4-carboxamide. Phosphoribosyl-AMP + H2O <=> 5-(5-Phospho-D-ribosylaminoformimino)-1-(5-phosphoribosyl)-imidazole-4-carboxamide (R04037, EC 3.5.4.19). Catalysed by phosphoribosyl-AMP cyclohydrolase: hisI (GJQ69_05195).
4. 5-(5-Phospho-D-ribosylaminoformimino)-1-(5-phosphoribosyl)-imidazole-4-carboxamide <=> N-(5'-Phospho-D-1'-ribulosylformimino)-5-amino-1-(5''-phospho-D-ribosyl)-4-imidazolecarboxamide (R04640, EC 5.3.1.16). Catalysed by phosphoribosylformimino-5-aminoimidazole carboxamide ribotide isomerase: hisA (GJQ69_05190).
5. N-(5'-Phospho-D-1'-ribulosylformimino)-5-amino-1-(5''-phospho-D-ribosyl)-4-imidazolecarboxamide => D-erythro-1-(Imidazol-4-yl)glycerol 3-phosphate. N-(5'-Phospho-D-1'-ribulosylformimino)-5-amino-1-(5''-phospho-D-ribosyl)-4-imidazolecarboxamide + L-Glutamine <=> D-erythro-1-(Imidazol-4-yl)glycerol 3-phosphate + 1-(5'-Phosphoribosyl)-5-amino-4-imidazolecarboxamide + L-Glutamate (R04558, EC 4.3.2.10). Catalysed by imidazole glycerol-phosphate synthase subunit HisF: hisF (GJQ69_04230); imidazole glycerol-phosphate synthase subunit HisH: hisH (GJQ69_04225).
6. D-erythro-1-(Imidazol-4-yl)glycerol 3-phosphate => 3-(Imidazol-4-yl)-2-oxopropyl phosphate. D-erythro-1-(Imidazol-4-yl)glycerol 3-phosphate <=> 3-(Imidazol-4-yl)-2-oxopropyl phosphate + H2O (R03457, EC 4.2.1.19). Catalysed by imidazoleglycerol-phosphate dehydratase: hisB (GJQ69_05185).
7. 3-(Imidazol-4-yl)-2-oxopropyl phosphate => L-Histidinol phosphate. Reaction R03243.
8. L-Histidinol phosphate => L-Histidinol. L-Histidinol phosphate + H2O <=> L-Histidinol + Orthophosphate (R03013, EC 3.1.3.15). Catalysed by histidinol-phosphatase (PHP family): GJQ69_06725.
9. L-Histidinol => L-Histidinal. L-Histidinol + NAD+ <=> L-Histidinal + NADH + H+ (R03012, EC 1.1.1.23). Catalysed by histidinol dehydrogenase: hisD (GJQ69_05175).
10. L-Histidinal => L-Histidine. L-Histidinal + H2O + NAD+ <=> L-Histidine + NADH + H+ (R01163, EC 1.1.1.23). Catalysed by histidinol dehydrogenase: hisD.

[Tryptophan biosynthesis, chorismate => tryptophan (module M00023, complete in this genome)]
1. Chorismate => Anthranilate. Chorismate + Ammonia <=> Anthranilate + Pyruvate + H2O (R00985, EC 4.1.3.27). Catalysed by anthranilate synthase component I: trpE (GJQ69_07155). Alternatively: Chorismate + L-Glutamine <=> Anthranilate + Pyruvate + L-Glutamate (R00986, EC 4.1.3.27). Catalysed by anthranilate synthase component I: trpE.
2. Anthranilate => N-(5-Phospho-D-ribosyl)anthranilate. N-(5-Phospho-D-ribosyl)anthranilate + Diphosphate <=> Anthranilate + 5-Phospho-alpha-D-ribose 1-diphosphate (R01073, EC 2.4.2.18). Catalysed by anthranilate phosphoribosyltransferase: trpD (GJQ69_07145).
3. N-(5-Phospho-D-ribosyl)anthranilate => 1-(2-Carboxyphenylamino)-1-deoxy-D-ribulose 5-phosphate. Reaction R03509.
4. 1-(2-Carboxyphenylamino)-1-deoxy-D-ribulose 5-phosphate => Indoleglycerol phosphate. 1-(2-Carboxyphenylamino)-1-deoxy-D-ribulose 5-phosphate <=> Indoleglycerol phosphate + CO2 + H2O (R03508, EC 4.1.1.48). Catalysed by indole-3-glycerol phosphate synthase: trpC (GJQ69_07140).
5. Indoleglycerol phosphate => L-Tryptophan. L-Serine + Indoleglycerol phosphate <=> L-Tryptophan + D-Glyceraldehyde 3-phosphate + H2O (R02722, EC 4.2.1.20). Catalysed by tryptophan synthase alpha chain: GJQ69_07125, GJQ69_09370; tryptophan synthase beta chain: trpB (GJQ69_07130), trpB (GJQ69_09375).

[Glycolysis, core module involving three-carbon compounds (module M00002, complete in this genome)]
1. Glycerone phosphate <=> D-Glyceraldehyde 3-phosphate. D-Glyceraldehyde 3-phosphate <=> Glycerone phosphate (R01015, EC 5.3.1.1). Catalysed by triosephosphate isomerase (TIM): GJQ69_01395.
2. D-Glyceraldehyde 3-phosphate <=> 3-Phospho-D-glyceroyl phosphate. D-Glyceraldehyde 3-phosphate + Orthophosphate + NAD+ <=> 3-Phospho-D-glyceroyl phosphate + NADH + H+ (R01061, EC 1.2.1.12). Catalysed by glyceraldehyde 3-phosphate dehydrogenase (phosphorylating): gap (GJQ69_01450).
3. 3-Phospho-D-glyceroyl phosphate <=> 3-Phospho-D-glycerate. ATP + 3-Phospho-D-glycerate <=> ADP + 3-Phospho-D-glyceroyl phosphate (R01512, EC 2.7.2.3). Catalysed by phosphoglycerate kinase: pgk (GJQ69_01400).
4. 3-Phospho-D-glycerate <=> 2-Phospho-D-glycerate. Reaction R01518.
5. 2-Phospho-D-glycerate <=> Phosphoenolpyruvate. 2-Phospho-D-glycerate <=> Phosphoenolpyruvate + H2O (R00658, EC 4.2.1.11). Catalysed by enolase 1/2/3: eno (GJQ69_05710).
6. Phosphoenolpyruvate => Pyruvate. ATP + Pyruvate <=> ADP + Phosphoenolpyruvate (R00200, EC 2.7.1.40). Catalysed by pyruvate kinase: pyk (GJQ69_08100).

[Lysine biosynthesis, DAP aminotransferase pathway, aspartate => lysine (module M00527, complete in this genome)]
1. L-Aspartate => 4-Phospho-L-aspartate. Reaction R00480.
2. 4-Phospho-L-aspartate => L-Aspartate 4-semialdehyde. L-Aspartate 4-semialdehyde + Orthophosphate + NADP+ <=> 4-Phospho-L-aspartate + NADPH + H+ (R02291, EC 1.2.1.11). Catalysed by aspartate-semialdehyde dehydrogenase: asd (GJQ69_05315).
3. L-Aspartate 4-semialdehyde => (2S,4S)-4-Hydroxy-2,3,4,5-tetrahydrodipicolinate. Reaction R10147.
4. (2S,4S)-4-Hydroxy-2,3,4,5-tetrahydrodipicolinate => 2,3,4,5-Tetrahydrodipicolinate. 2,3,4,5-Tetrahydrodipicolinate + NAD+ + H2O <=> (2S,4S)-4-Hydroxy-2,3,4,5-tetrahydrodipicolinate + NADH + H+ (R04198, EC 1.17.1.8). Catalysed by 4-hydroxy-tetrahydrodipicolinate reductase: GJQ69_05305. Alternatively: 2,3,4,5-Tetrahydrodipicolinate + NADP+ + H2O <=> (2S,4S)-4-Hydroxy-2,3,4,5-tetrahydrodipicolinate + NADPH + H+ (R04199, EC 1.17.1.8). Catalysed by 4-hydroxy-tetrahydrodipicolinate reductase: GJQ69_05305.
5. 2,3,4,5-Tetrahydrodipicolinate => LL-2,6-Diaminoheptanedioate. Reaction R07613.
6. LL-2,6-Diaminoheptanedioate => meso-2,6-Diaminoheptanedioate. Reaction R02735.
7. meso-2,6-Diaminoheptanedioate => L-Lysine. meso-2,6-Diaminoheptanedioate <=> L-Lysine + CO2 (R00451, EC 4.1.1.20). Catalysed by diaminopimelate decarboxylase: lysA (GJQ69_05430).

[Ornithine biosynthesis, glutamate => ornithine (module M00028, complete in this genome)]
1. L-Glutamate => N-Acetyl-L-glutamate. Acetyl-CoA + L-Glutamate <=> CoA + N-Acetyl-L-glutamate (R00259, EC 2.3.1.1). Catalysed by glutamate N-acetyltransferase / amino-acid N-acetyltransferase: argJ (GJQ69_00700).
2. N-Acetyl-L-glutamate => N-Acetyl-L-glutamate 5-phosphate. ATP + N-Acetyl-L-glutamate <=> ADP + N-Acetyl-L-glutamate 5-phosphate (R02649, EC 2.7.2.8). Catalysed by acetylglutamate kinase: argB (GJQ69_00705).
3. N-Acetyl-L-glutamate 5-phosphate => N-Acetyl-L-glutamate 5-semialdehyde. Reaction R03443.
4. N-Acetyl-L-glutamate 5-semialdehyde => N-Acetylornithine. Reaction R02283.
5. N-Acetylornithine => L-Ornithine. N-Acetylornithine + L-Glutamate <=> L-Ornithine + N-Acetyl-L-glutamate (R02282, EC 2.3.1.35). Catalysed by glutamate N-acetyltransferase / amino-acid N-acetyltransferase: argJ.

[Cysteine biosynthesis, serine => cysteine (module M00021, complete in this genome)]
1. L-Serine => O-Acetyl-L-serine. L-Serine + Acetyl-CoA <=> O-Acetyl-L-serine + CoA (R00586, EC 2.3.1.30). Catalysed by serine O-acetyltransferase: cysE (GJQ69_08720).
2. O-Acetyl-L-serine + Hydrogen sulfide => L-Cysteine. O-Acetyl-L-serine + Hydrogen sulfide <=> L-Cysteine + Acetate (R00897, EC 2.5.1.47). Catalysed by cysteine synthase: cysK (GJQ69_02305).

[Proline biosynthesis, glutamate => proline (module M00015, complete in this genome)]
1. L-Glutamate => L-Glutamyl 5-phosphate. ATP + L-Glutamate <=> ADP + L-Glutamyl 5-phosphate (R00239, EC 2.7.2.11). Catalysed by glutamate 5-kinase: proB (GJQ69_09445).
2. L-Glutamyl 5-phosphate => L-Glutamate 5-semialdehyde. Reaction R03313.
3. L-Glutamate 5-semialdehyde => (S)-1-Pyrroline-5-carboxylate. L-Glutamate 5-semialdehyde <=> (S)-1-Pyrroline-5-carboxylate + H2O (R03314). Non-enzymatic.
4. (S)-1-Pyrroline-5-carboxylate => L-Proline. L-Proline + NADP+ <=> (S)-1-Pyrroline-5-carboxylate + NADPH + H+ (R01251, EC 1.5.1.2). Catalysed by pyrroline-5-carboxylate reductase: proC (GJQ69_07795).

[Shikimate pathway, phosphoenolpyruvate + erythrose-4P => chorismate (module M00022, partly present)]
1. Phosphoenolpyruvate + D-Erythrose 4-phosphate => 2-Dehydro-3-deoxy-D-arabino-heptonate 7-phosphate. Phosphoenolpyruvate + D-Erythrose 4-phosphate + H2O <=> 2-Dehydro-3-deoxy-D-arabino-heptonate 7-phosphate + Orthophosphate (R01826, EC 2.5.1.54). Catalysed by 3-deoxy-7-phosphoheptulonate synthase: aroF (GJQ69_01645), aroF (GJQ69_09555).
2. 2-Dehydro-3-deoxy-D-arabino-heptonate 7-phosphate => 3-Dehydroquinate. 2-Dehydro-3-deoxy-D-arabino-heptonate 7-phosphate <=> 3-Dehydroquinate + Orthophosphate (R03083, EC 4.2.3.4). Catalysed by 3-dehydroquinate synthase: aroB (GJQ69_01635).
3. 3-Dehydroquinate => 3-Dehydroshikimate. 3-Dehydroquinate <=> 3-Dehydroshikimate + H2O (R03084, EC 4.2.1.10). Catalysed by 3-dehydroquinate dehydratase II: aroQ (GJQ69_06260).
4. 3-Dehydroshikimate => Shikimate. Reaction R02413.
5. Shikimate => Shikimate 3-phosphate. Reaction R02412.
6. Shikimate 3-phosphate => 5-O-(1-Carboxyvinyl)-3-phosphoshikimate. Phosphoenolpyruvate + Shikimate 3-phosphate <=> Orthophosphate + 5-O-(1-Carboxyvinyl)-3-phosphoshikimate (R03460, EC 2.5.1.19). Catalysed by 3-phosphoshikimate 1-carboxyvinyltransferase: aroA (GJQ69_01630).
7. 5-O-(1-Carboxyvinyl)-3-phosphoshikimate => Chorismate. 5-O-(1-Carboxyvinyl)-3-phosphoshikimate <=> Chorismate + Orthophosphate (R01714, EC 4.2.3.5). Catalysed by chorismate synthase: aroC (GJQ69_01625).

[Isoleucine biosynthesis, pyruvate => 2-oxobutanoate (module M00535, partly present)]
1. Pyruvate => (R)-2-Methylmalate. Reaction R07399.
2. (R)-2-Methylmalate => 2-Methylmaleate. (R)-2-Methylmalate <=> 2-Methylmaleate + H2O (R03896, EC 4.2.1.35). Catalysed by 3-isopropylmalate/(R)-2-methylmalate dehydratase large subunit: leuC (GJQ69_00575); 3-isopropylmalate/(R)-2-methylmalate dehydratase small subunit: leuD (GJQ69_00580).
3. 2-Methylmaleate => D-erythro-3-Methylmalate. 2-Methylmaleate + H2O <=> D-erythro-3-Methylmalate (R03898, EC 4.2.1.35). Catalysed by 3-isopropylmalate/(R)-2-methylmalate dehydratase large subunit: leuC; 3-isopropylmalate/(R)-2-methylmalate dehydratase small subunit: leuD.
4. D-erythro-3-Methylmalate => 2-Oxobutanoate. 2-Oxobutanoate + CO2 + NADH + H+ <=> D-erythro-3-Methylmalate + NAD+ (R00994, EC 1.1.1.85). Catalysed by 3-isopropylmalate dehydrogenase: leuB (GJQ69_01495).

[Formaldehyde assimilation, ribulose monophosphate pathway (module M00345, partly present)]
1. D-Ribulose 5-phosphate + Formaldehyde <=> D-arabino-Hex-3-ulose 6-phosphate. Reaction R05338.
2. D-arabino-Hex-3-ulose 6-phosphate <=> D-Fructose 6-phosphate. Reaction R05339.
3. D-Fructose 6-phosphate <=> D-Fructose 1,6-bisphosphate. ATP + D-Fructose 6-phosphate <=> ADP + D-Fructose 1,6-bisphosphate (R00756, EC 2.7.1.11). Catalysed by 6-phosphofructokinase 1: pfkA (GJQ69_04465).
4. D-Fructose 1,6-bisphosphate <=> D-Glyceraldehyde 3-phosphate. D-Fructose 1,6-bisphosphate <=> Glycerone phosphate + D-Glyceraldehyde 3-phosphate (R01068, EC 4.1.2.13). Catalysed by fructose-bisphosphate aldolase, class II: fba (GJQ69_00410).

[Arginine biosynthesis, ornithine => arginine (module M00844, partly present)]
1. Carbamoyl phosphate + L-Ornithine => L-Citrulline. Carbamoyl phosphate + L-Ornithine <=> Orthophosphate + L-Citrulline (R01398, EC 2.1.3.3). Catalysed by ornithine carbamoyltransferase: argF (GJQ69_00715).
2. L-Citrulline + L-Aspartate => N-(L-Arginino)succinate. Reaction R01954.
3. N-(L-Arginino)succinate => L-Arginine + Fumarate. N-(L-Arginino)succinate <=> Fumarate + L-Arginine (R01086, EC 4.3.2.1). Catalysed by argininosuccinate lyase: argH (GJQ69_09145).

[Further reactions]
- L-Homoserine => O-Succinyl-L-homoserine. Succinyl-CoA + L-Homoserine <=> CoA + O-Succinyl-L-homoserine (R01777, EC 2.3.1.46). Catalysed by homoserine O-succinyltransferase/O-acetyltransferase: metA (GJQ69_03800).
- L-Threonine => 2-Oxobutanoate. L-Threonine <=> 2-Oxobutanoate + Ammonia (R00996, EC 4.3.1.19). Catalysed by threonine dehydratase: GJQ69_08785.
- D-Xylulose 5-phosphate <=> D-Ribulose 5-phosphate. D-Ribulose 5-phosphate <=> D-Xylulose 5-phosphate (R01529, EC 5.1.3.1). Catalysed by ribulose-phosphate 3-epimerase: rpe (GJQ69_09515).
- D-Ribulose 5-phosphate <=> D-Ribose 5-phosphate. D-Ribose 5-phosphate <=> D-Ribulose 5-phosphate (R01056, EC 5.3.1.6). Catalysed by ribose 5-phosphate isomerase B: rpiB (GJQ69_06670).
- O-Phospho-L-homoserine => L-Threonine. O-Phospho-L-homoserine + H2O <=> L-Threonine + Orthophosphate (R01466, EC 4.2.3.1). Catalysed by threonine synthase: GJQ69_05465.
- 3-Phosphonooxypyruvate <=> O-Phospho-L-serine. O-Phospho-L-serine + 2-Oxoglutarate <=> 3-Phosphonooxypyruvate + L-Glutamate (R04173, EC 2.6.1.52). Catalysed by phosphoserine aminotransferase: serC (GJQ69_08265).
- Oxaloacetate + Acetyl-CoA => Citrate. Citrate + CoA <=> Acetyl-CoA + H2O + Oxaloacetate (R00351, EC 2.3.3.5). Catalysed by 2-methylcitrate synthase: GJQ69_06820.
- D-Ribose 5-phosphate => 5-Phospho-alpha-D-ribose 1-diphosphate. ATP + D-Ribose 5-phosphate <=> AMP + 5-Phospho-alpha-D-ribose 1-diphosphate (R01049, EC 2.7.6.1). Catalysed by ribose-phosphate pyrophosphokinase: prs (GJQ69_00130).
- 3-Methyl-2-oxobutanoic acid => alpha-Isopropylmalate. alpha-Isopropylmalate + CoA <=> Acetyl-CoA + 3-Methyl-2-oxobutanoic acid + H2O (R01213, EC 2.3.3.13). Catalysed by 2-isopropylmalate synthase: leuA (GJQ69_01490).
- alpha-Isopropylmalate => (2R,3S)-3-Isopropylmalate. (2R,3S)-3-Isopropylmalate <=> alpha-Isopropylmalate (R10170, EC 4.2.1.33). Catalysed by 3-isopropylmalate/(R)-2-methylmalate dehydratase large subunit: leuC; 3-isopropylmalate/(R)-2-methylmalate dehydratase small subunit: leuD.
- (2R,3S)-3-Isopropylmalate => 4-Methyl-2-oxopentanoate. (2R,3S)-3-Isopropylmalate + NAD+ <=> 4-Methyl-2-oxopentanoate + CO2 + NADH + H+ (R10052, EC 1.1.1.85). Catalysed by 3-isopropylmalate dehydrogenase: leuB.
- L-Aspartate => L-Asparagine. ATP + L-Aspartate + L-Glutamine + H2O <=> AMP + Diphosphate + L-Asparagine + L-Glutamate (R00578, EC 6.3.5.4). Catalysed by asparagine synthase (glutamine-hydrolysing): asnB (GJQ69_02830).
- L-Glutamine => L-Glutamate. 2 L-Glutamate + NADP+ <=> L-Glutamine + 2-Oxoglutarate + NADPH + H+ (R00114, EC 1.4.1.13). Catalysed by glutamate synthase (NADPH) small chain: gltA (GJQ69_05545).
- L-Serine => Pyruvate. L-Serine <=> Pyruvate + Ammonia (R00220, EC 4.3.1.17, 4.3.1.19). Catalysed by L-serine dehydratase: sdaAA (GJQ69_05230), sdaAB (GJQ69_05235); threonine dehydratase: GJQ69_08785.
- (S)-1-Pyrroline-5-carboxylate => L-Proline. L-Proline + NAD+ <=> (S)-1-Pyrroline-5-carboxylate + NADH + H+ (R01248, EC 1.5.1.2). Catalysed by pyrroline-5-carboxylate reductase: proC.
- O-Phospho-L-serine => L-Cysteine. O-Phospho-L-serine + Hydrogen sulfide <=> L-Cysteine + Orthophosphate (R07274, EC 2.5.1.47). Catalysed by cysteine synthase: cysK.
- L-Histidinol => L-Histidine. L-Histidinol + 2 NAD+ + H2O <=> L-Histidine + 2 NADH + 2 H+ (R01158, EC 1.1.1.23). Catalysed by histidinol dehydrogenase: hisD.

[Modules complete in this genome]
- Lysine biosynthesis, DAP aminotransferase pathway, aspartate => lysine (M00527)
- Valine/isoleucine biosynthesis, pyruvate => valine / 2-oxobutanoate => isoleucine (M00019)
- Cysteine biosynthesis, serine => cysteine (M00021)
- Tryptophan biosynthesis, chorismate => tryptophan (M00023)
- Histidine biosynthesis, PRPP => histidine (M00026)
- Ornithine biosynthesis, glutamate => ornithine (M00028)
- Citrate cycle, first carbon oxidation, oxaloacetate => 2-oxoglutarate (M00010)
- Glycolysis, core module involving three-carbon compounds (M00002)
- PRPP biosynthesis, ribose-5P => PRPP (M00005)
- Proline biosynthesis, glutamate => proline (M00015)
- Isoleucine biosynthesis, threonine => 2-oxobutanoate => isoleucine (M00570)
- Leucine biosynthesis, 2-oxoisovalerate => 2-oxoisocaproate (M00432)
